Path2Models BMID000000141065: C5-Branched dibasic acid metabolism
Organism: Enterobacter cloacae EcWSU1
6 reactions and 15 genes.
The model assigns no subsystems; reactions are grouped by the KEGG pathway of their KEGG reaction, so a group may be only a fragment of its pathway. Arrows are two-way because the pipeline did not curate directions.

1. R03898 (MNXR15483_i), EC 4.2.1.35
   H2O + citraconate(2-) <=> D-erythro-3-methylmalate(2-)  (intracellular)
   Genes: EcWSU1_00685 or EcWSU1_00686

2. (2R,3S)-3-methylmalate:NAD+ oxidoreductase (MNXR14719_i), EC 1.1.1.85, 1.1.1.n5
   NADH(2-) + CO(2) + 2-oxobutanoate <=> D-erythro-3-methylmalate(2-) + NAD(+)  (intracellular)
   Genes: EcWSU1_00687

3. (R)-2-Methylmalate hydro-lyase (MNXR7636_i), EC 4.2.1.35
   H2O + citraconate(2-) <=> D-citramalate(2-)  (intracellular)
   Genes: EcWSU1_00685 or EcWSU1_00686

4. pyruvate:pyruvate acetaldehydetransferase (decarboxylating) (MNXR392_i), EC 2.2.1.6, 4.1.3.18
   H(+) + 2 pyruvate <=> CO(2) + 2-acetyllactate  (intracellular)
   Genes: EcWSU1_00032 or EcWSU1_00033 or EcWSU1_00691 or EcWSU1_00692 or EcWSU1_01149 or EcWSU1_04399 or EcWSU1_04400 or MetaCyc_GHCE_1179_MONOMER

5. 2-Acetolactate carboxy-lyase (MNXR391_i), EC 4.1.1.5
   H(+) + 2-acetyllactate <=> CO(2) + (R)-acetoin  (intracellular)
   Genes: EcWSU1_01148 or MetaCyc_GHCE_1178_MONOMER

6. Itaconate:CoA ligase (ADP-forming) (MNXR3139_i), EC 6.2.1.5
   CoA + itaconate(2-) + ATP <=> itaconyl-CoA(5-) + ADP + phosphate  (intracellular)
   Genes: EcWSU1_01275 or EcWSU1_01276